Lactobacillus reuteri strain 105n (Tjmoutinho/Lactobacillus): Glycine, serine and threonine metabolism
Organism: Limosilactobacillus reuteri
14 reactions and 16 genes.
The model file names no subsystems; reactions are grouped by the subsystem or pathway that their identifiers have in BiGG, VMH, KEGG or MetaCyc, so a group may be only a fragment of its pathway.

1. ATP:L-aspartate 4-phosphotransferase (rxn00337_c), EC 2.7.2.4
   ATP + L-Aspartate ⇌ ADP + 4-Phospho-L-aspartate  (cytosol)
   Genes: 1598_._340_._peg_._1811

2. L-Aspartate-4-semialdehyde:NADP+ oxidoreductase (phosphorylating) (rxn01643_c), EC 1.2.1.11
   NADPH + H+ + 4-Phospho-L-aspartate → NADP + Phosphate + L-Aspartate4-semialdehyde  (cytosol)
   Genes: 1598_._340_._peg_._1804 or 1598_._340_._peg_._1804

3. L-Homoserine:NAD+ oxidoreductase (rxn01301_c), EC 1.1.1.3
   NAD + L-Homoserine ⇌ NADH + H+ + L-Aspartate4-semialdehyde  (cytosol)
   Genes: 1598_._340_._peg_._999 or 1598_._340_._peg_._999

4. L-Homoserine:NADP+ oxidoreductase (rxn01302_c), EC 1.1.1.3
   NADP + L-Homoserine ⇌ NADPH + H+ + L-Aspartate4-semialdehyde  (cytosol)
   Genes: 1598_._340_._peg_._999 or 1598_._340_._peg_._999

5. ATP:(R)-glycerate 3-phosphotransferase (rxn01102_c), EC 2.7.1.31
   ATP + Glycerate ⇌ ADP + H+ + 3-Phosphoglycerate  (cytosol)
   Genes: 1598_._340_._peg_._1803

6. ATP:L-homoserine O-phosphotransferase (rxn01300_c), EC 2.7.1.39
   ATP + L-Homoserine ⇌ ADP + H+ + O-Phospho-L-homoserine  (cytosol)
   Genes: 1598_._340_._peg_._998

7. O-phospho-L-homoserine phosphate-lyase (adding water;L-threonine-forming) (rxn01069_c), EC 4.2.3.1, 4.2.99.2
   H2O + O-Phospho-L-homoserine → Phosphate + L-Threonine  (cytosol)
   Genes: 1598_._340_._peg_._1000

8. rxn12191 (rxn12191_c), EC 1.1.1.-, 1.1.1.1
   NADP + Choline ⇌ NADPH + H+ + Betaine aldehyde  (cytosol)
   Genes: 1598_._340_._peg_._1267 or 1598_._340_._peg_._214 or 1598_._340_._peg_._5 or 1598_._340_._peg_._700

9. choline dehydrogenase (rxn10770_c), EC 1.1.1.1
   NAD + Choline ⇌ NADH + H+ + Betaine aldehyde  (cytosol)
   Genes: 1598_._340_._peg_._1267 or 1598_._340_._peg_._214 or 1598_._340_._peg_._5 or 1598_._340_._peg_._700

10. L-cystathionine cysteine-lyase (deaminating; 2-oxobutanoate-forming) (rxn00742_c), EC 4.4.1.1
   H2O + Cystathionine → NH3 + L-Cysteine + 2-Oxobutyrate  (cytosol)
   Genes: 1598_._340_._peg_._586

11. L-serine hydro-lyase (adding hydrogen sulfide, L-cysteine-forming) (rxn05909_c), EC 4.2.1.22
   L-Serine + H+ + H2S ⇌ H2O + L-Cysteine  (cytosol)
   Genes: 1598_._340_._peg_._1872

12. L-serine ammonia-lyase (rxn00165_c), EC 4.2.1.13, 4.3.1.17, 4.3.1.19
   L-Serine → NH3 + Pyruvate  (cytosol)
   Genes: 1598_._340_._peg_._906 and 1598_._340_._peg_._907

13. 5,10-Methylenetetrahydrofolate:glycine hydroxymethyltransferase (rxn00692_c), EC 2.1.2.1
   H2O + Glycine + 5-10-Methylenetetrahydrofolate ⇌ L-Serine + Tetrahydrofolate  (cytosol)
   Genes: 1598_._340_._peg_._1137

14. S-aminomethyldihydrolipoylprotein:(6S)-tetrahydrofolate aminomethyltransferase (ammonia-forming) (rxn06600_c), EC 2.1.2.10
   Tetrahydrofolate + S-Aminomethyldihydrolipoylprotein → NH3 + 5-10-Methylenetetrahydrofolate + Dihydrolipolprotein  (cytosol)
   Genes: 1598_._340_._peg_._988